892 (emmaatlls/git_repository_emma): Alternate Carbon and Nitrogen source, Nucleotide Metabolism
Organism: an organism or community that the file does not name
5 reactions and 3 genes.
The model file names no subsystems; reactions are grouped by the subsystem or pathway that their identifiers have in BiGG, VMH, KEGG or MetaCyc, so a group may be only a fragment of its pathway.

- 3-Ureidoisobutyrate + H2O + 2 H+ => L-3-Amino-isobutanoate + CO2 + Ammonium in the cytosol. Beta ureidopropionase, encoded by OIDAAP_03737.
- H2O + O2 + Urate => 5-Hydroxyisourate + Hydrogen peroxide + H+ in the cytosol. Urate oxidase (EC 1.7.3.3), no gene assigned.
- 5-Hydroxyisourate + H2O <=> 5-Hydroxy-2-oxo-4-ureido-2,5-dihydro-1H-imidazole-5-carboxylate in the cytosol. Hydroxyisourate hydrolase (EC 3.5.2.17), encoded by OIDAAP_05383.
- 5-Hydroxy-2-oxo-4-ureido-2,5-dihydro-1H-imidazole-5-carboxylate + H+ => Allantoin + CO2 in the cytosol. 2 oxo 4 hydroxy 4 carboxy 5 ureidoimidazoline decarboxylase  alltn R producing, spontaneous (no gene).
- Allantoin (alltn__R_c) <=> Allantoin (alltn_c) in the cytosol. Allantoin racemase, encoded by OIDAAP_03252.

Genes: OIDAAP_03252, OIDAAP_03737, OIDAAP_05383